Organism: Escherichia coli O157:H7 str. TW14359
Category: Metabolite Pathway / Metabolic
Propagated by homology from SMP0002113

Summary
The degradation of D-serine begins with the transport of D-serine into the cytosol through a cycA. Once in the cytosol D-serine reacts with ammonia-lyase resulting in the release of a hydrogen ion, water and a 2-aminoprop-2-enoate. This compound in turn reacts spontaneously to produces 2-iminipropanoate. This compound in turn reacts with water and hydrogen ion spontaneously resulting in the release of ammonium and apyruvate.

References
PMID 8385012, PMID 9278503, PMID 16738553, PMID 11206551, PMID 11258796

Pathway: D-Serine Degradation (SMP0353158, PW358952)